Caprolactam degradation in Clostridium thermocellum (strain ATCC 27405 / DSM 1237)
Subsystem of Path2Models BMID000000141509, a genome-scale metabolic model of Clostridium thermocellum (strain ATCC 27405 / DSM 1237). It holds 1 reaction.
The model assigns no subsystems; reactions are grouped by the KEGG pathway of their KEGG reaction, so a group may be only a fragment of its pathway. Arrows are two-way because the pipeline did not curate directions.

- H(+) + NADH(2-) + 3-oxoadipyl-CoA(5-) <-> 3-hydroxyadipyl-CoA + NAD(+) in the intracellular. (S)-3-hydroxyacyl-CoA:NAD+ oxidoreductase (EC 1.1.1.157, 1.1.1.35), no gene assigned.